iSB619_model (bjyurkovich/escher-interactive): Lipid & Cell Wall Metabolism
Organism: an organism or community that the file does not name
13 reactions and 1 gene.

1. Dihydroxyacetone kinase (DHAK), EC 2.7.1.29
   Dihydroxyacetone + ATP -> Dihydroxyacetone phosphate + H+ + ADP  (cytosol)
   Genes: None

2. Myo-inositol 1-phosphatase (MI1PP), EC 3.1.3.25
   H2O + 1D-myo-Inositol 1-phosphate -> Phosphate + Myo-Inositol  (cytosol)
   Genes: None

3. Phosphatidic acid synthase (Saureus) (PASYN_SA)
   0.15 Fatty acid (Iso-C17:0) + 0.169 Fatty acid (Iso-C15:0) + 0.35 Fatty acid (Anteiso-C17:0) + 0.063 Fatty Acid (C20:0) + Glycerol 3-phosphate + 0.792 Fatty acid (Anteiso-C15:0) + 0.186 Fatty Acid (Anteiso-C19:0) + 0.033 Fatty acid (iso-C16:0) + 0.013 Fatty acid (Iso-C14:0) + 0.116 Octadecanoate (n-C18:0) + 0.024 Hexadecanoate (n-C16:0) + 0.004 Tetradecanoate (n-C14:0) -> 0.02 Phosphatidate (Saureus)  (cytosol)

4. CDP-Diacylglycerol synthetase (Saureus) (DASYN_SA)
   CTP + 0.02 Phosphatidate (Saureus) + H+ <-> 0.02 CDPdiacylglycerol (Saureus) + Diphosphate  (cytosol)
   Genes: None

5. CDP-Diacylglycerol pyrophostatase (Saureus) (CDAPPA_SA)
   0.02 CDPdiacylglycerol (Saureus) + H2O -> 2 H+ + 0.02 Phosphatidate (Saureus) + CMP  (cytosol)

6. Phosphatidylalanine Synthase (SA) 2 (PALASA_SA2)
   0.02 CDPdiacylglycerol (Saureus) + L-Alanine <-> 0.02 Phosphatidylalanine SA2 + H+ + CMP  (cytosol)

7. Phosphatidylglycine Synthase (SA) 2 (PGLYSA_SA2)
   0.02 CDPdiacylglycerol (Saureus) + Glycine <-> H+ + 0.02 Phosphatidylglycine SA2 + CMP  (cytosol)

8. Phosphatidylleucine Synthase (SA) 2 (PLEUSA_SA2)
   L-Leucine + 0.02 CDPdiacylglycerol (Saureus) <-> 0.02 Phosphatidylleucine SA2 + H+ + CMP  (cytosol)

9. Phosphatidyllysine Synthase (SA) 2 (PLYSSA_SA2)
   0.02 CDPdiacylglycerol (Saureus) + L-Lysine <-> CMP + H+ + 0.02 Phosphatidyllysine SA2  (cytosol)

10. Phosphatidylserine syntase (Saureus) (PSSA_SA)
   0.02 CDPdiacylglycerol (Saureus) + L-Serine <-> 0.02 Phosphatidylserine (Saureus) + H+ + CMP  (cytosol)

11. Phosphatidylserine decarboxylase (Saureus) (PSD_SA)
   H+ + 0.02 Phosphatidylserine (Saureus) -> 0.02 Phosphatidylethanolamine (Saureus) + CO2  (cytosol)

12. UDPglucose:1,2-diacylglycerol 3-D-glucosyltransferase (UDPG12dgrGT_SA2)
   50 UDPglucose + 1,2-Daicylglycerol (Saureus) -> 3-D-Glucosyl-1,2-diacylglycerol + 50 UDP  (cytosol)

13. UDPglucose:3g12dgr 3-D-glucosyltransferase 2 (UDPG3g12dgrGT_SA2)
   50 UDPglucose + 3-D-Glucosyl-1,2-diacylglycerol -> Diglucosyl-diacylglycerol (SA) 2 + 50 UDP  (cytosol)